1496.5996.PATRIC.KEGGprot.bhi (csbl/cdifficile_diet_interactions): Citrate cycle (TCA cycle)
Organism: an organism or community that the file does not name
5 reactions and 5 genes.
The model file names no subsystems; reactions are grouped by the subsystem or pathway that their identifiers have in BiGG, VMH, KEGG or MetaCyc, so a group may be only a fragment of its pathway.
Identifiers like cdf:CD630_00210 are KEGG genes, often of other species, which seem to stand in for this genome's matching genes.

- ATP + Pyruvate + H2CO3 → ADP + Phosphate + Oxaloacetate + H+ in the cytosol. Pyruvic Carboxylase (EC 6.4.1.1), encoded by cdf:CD630_00210.
- Succinate + Q ⇌ QH2 + Fumarate in the cytosol. Complex_II (EC 1.3.5.1), encoded by abae:CL176_02520.
- L-Malate ⇌ H2O + Fumarate in the cytosol. Fumarate Hydratase (EC 4.2.1.2), encoded by cdf:CD630_10040 or cdf:CD630_10030.
- Citrate ⇌ H2O + cis-Aconitate in the cytosol. Aconitate Hydratase (EC 4.2.1.3, 4.2.1.4), encoded by cdf:CD630_08330.
- cis-Aconitate + H2O ⇌ Isocitrate in the cytosol. Aconitate Hydratase, Cytoplasmic, Putative / Citrate Hydro-Lyase/Aconitase, Putative (EC 4.2.1.3), encoded by cdf:CD630_08330.